Fatty acid biosynthesis in Homo sapiens
Subsystem of Generic genome-scale metabolic model of Homo sapiens (QuantitativeBiology/ai-hackathon-humangem), a genome-scale metabolic model of Homo sapiens. It holds 75 reactions and 26 genes.

1. fatty acyl-CoA desaturase (N-C18:2CoA -> N-C18:3CoA) (MAR00145), EC 1.14.19.1
   H+ + linolenoyl-CoA + NADH + O2 => (6Z,9Z,12Z,15Z)-octadecatetraenoyl-CoA + 2 H2O + NAD+  (cytosol)
   Genes: FADS2

2. fatty-acyl-CoA elongation (N-C20:4CoA) (MAR00745), EC 2.3.1.86
   (6Z,9Z,12Z,15Z)-octadecatetraenoyl-CoA + 5 H+ + malonyl-CoA + 4 NADPH + O2 => (8Z,11Z,14Z,17Z)-eicosatetraenoyl-CoA + CO2 + CoA + 3 H2O + 4 NADP+  (cytosol)
   Genes: ELOVL5 or ELOVL4 or ELOVL6 or ELOVL2
   Evidence: PMID 11138005, 15189125

3. fatty acyl-CoA desaturase (N-C20:4CoA -> N-C20:5CoA) (MAR00186), EC 1.14.19.1
   (8Z,11Z,14Z,17Z)-eicosatetraenoyl-CoA + H+ + NADH + O2 => (5Z,8Z,11Z,14Z,17Z)-eicosapentaenoyl-CoA + 2 H2O + NAD+  (cytosol)
   Genes: FADS1

4. fatty-acyl-CoA elongation (N-C20:5CoA) (MAR00749), EC 2.3.1.86
   (5Z,8Z,11Z,14Z,17Z)-eicosapentaenoyl-CoA + 5 H+ + malonyl-CoA + 4 NADPH + O2 => (7Z,10Z,13Z,16Z,19Z)-docosapentaenoyl-CoA + CO2 + CoA + 3 H2O + 4 NADP+  (cytosol)
   Genes: ELOVL5 or ELOVL4 or ELOVL6 or ELOVL2
   Evidence: PMID 11138005, 15189125

5. fatty acyl-CoA desaturase (N-C18:2CoA -> N-C18:3CoA) (MAR00152), EC 1.14.19.3
   H+ + linoleoyl-CoA + NADH + O2 => gamma-linolenoyl-CoA + 2 H2O + NAD+  (cytosol)
   Genes: FADS2 or FADS1

6. fatty-acyl-CoA elongation (N-C18:3CoA) (MAR00743), EC 2.3.1.86
   gamma-linolenoyl-CoA + 5 H+ + malonyl-CoA + 4 NADPH + O2 => CO2 + CoA + dihomo-gamma-linolenoyl-CoA + 3 H2O + 4 NADP+  (cytosol)
   Genes: ELOVL5 or ELOVL4 or ELOVL6 or ELOVL2
   Evidence: PMID 11138005, 15189125

7. fatty acyl-CoA desaturase (N-C20:3CoA -> N-C20:4CoA) (MAR00181), EC 1.14.19.1
   dihomo-gamma-linolenoyl-CoA + H+ + NADH + O2 => arachidonoyl-CoA + 2 H2O + NAD+  (cytosol)
   Genes: FADS1

8. fatty-acyl-CoA elongation (N-C20:4CoA) (MAR00747), EC 2.3.1.86
   arachidonoyl-CoA + 5 H+ + malonyl-CoA + 4 NADPH + O2 => (7Z,10Z,13Z,16Z)-docosatetraenoyl-CoA + CO2 + CoA + 3 H2O + 4 NADP+  (cytosol)
   Genes: ELOVL5 or ELOVL4 or ELOVL6 or ELOVL2
   Evidence: PMID 11138005, 15189125

9. fatty acyl-CoA desaturase (N-C22:4CoA -> N-C22:5CoA) (MAR00205), EC 1.14.19.1
   (7Z,10Z,13Z,16Z)-docosatetraenoyl-CoA + H+ + NADH + O2 => (4Z,7Z,10Z,13Z,16Z)-docosapentaenoyl-CoA + 2 H2O + NAD+  (peroxisome)

10. fatty acyl-CoA desaturase (N-C22:5CoA -> N-C22:6CoA) (MAR00218), EC 1.14.19.1
   (7Z,10Z,13Z,16Z,19Z)-docosapentaenoyl-CoA + H+ + NADH + O2 => (4Z,7Z,10Z,13Z,16Z,19Z)-docosahexaenoyl-CoA + 2 H2O + NAD+  (peroxisome)

11. palmitoyl-CoA hydrolase (MAR00709), EC 3.1.2.2, 3.1.2.22
   H2O + palmitoyl-CoA => CoA + H+ + palmitate  (peroxisome)
   Genes: ACOT7 or ACOT2 or PPT1 or BAAT or ACOT4 or ACOT1 or ACOT6 or PPT2 or EGFL8
   Evidence: PMID 10092594, 6151837

12. fatty acyl-CoA synthase (N-C8:0CoA), lumped reaction (MAR01036), EC 2.3.1.86
   acetyl-CoA + 9 H+ + 3 malonyl-CoA + 6 NADPH => 3 CO2 + 3 CoA + 3 H2O + 6 NADP+ + octanoyl-CoA  (cytosol)
   Genes: FASN
   Evidence: PMID 11756679, 15507492, 2669958

13. fatty acyl-CoA synthase (N-C10:0CoA) (MAR01012), EC 2.3.1.86
   3 H+ + malonyl-CoA + 2 NADPH + octanoyl-CoA => CO2 + CoA + decanoyl-CoA + H2O + 2 NADP+  (cytosol)
   Evidence: PMID 11756679, 15507492, 2669958

14. fatty-acyl-CoA synthase (N-C12:0CoA) (MAR01019), EC 2.3.1.86
   decanoyl-CoA + 3 H+ + malonyl-CoA + 2 NADPH => CO2 + CoA + H2O + lauroyl-CoA + 2 NADP+  (cytosol)
   Evidence: PMID 11756679, 15507492

15. fatty-acyl-CoA synthase (N-C14:0CoA) (MAR01024), EC 2.3.1.86
   3 H+ + lauroyl-CoA + malonyl-CoA + 2 NADPH => CO2 + CoA + H2O + myristoyl-CoA + 2 NADP+  (cytosol)
   Evidence: PMID 11756679, 15507492, 2669958

16. fatty-acyl-CoA synthase (N-C16:0CoA) (MAR01031), EC 2.3.1.86
   3 H+ + malonyl-CoA + myristoyl-CoA + 2 NADPH => CO2 + CoA + H2O + 2 NADP+ + palmitoyl-CoA  (cytosol)
   Evidence: PMID 11756679, 15507492, 2669958

17. palmitoyl-CoA desaturase (N-C16:0CoA -> N-C16:1CoA) (MAR00144), EC 1.14.19.1
   H+ + NADH + O2 + palmitoyl-CoA => 2 H2O + NAD+ + palmitoleoyl-CoA  (cytosol)
   Genes: SCD
   Evidence: PMID 14967823

18. acetyl-CoA C-acyltransferase (malonyl-CoA) (MAR03618), EC 2.3.1.16
   H+ + malonyl-CoA + palmitoleoyl-CoA => CO2 + CoA + 3-oxo-cis-9-octadecenoyl-CoA  (cytosol)
   Genes: ELOVL5 or ELOVL4 or ELOVL6 or ELOVL2
   Evidence: PMID 10970790

19. acetyl-CoA C-acyltransferase (3-oxo-cis-9-octadecenoyl-CoA) (MAR03620), EC 2.3.1.16
   H+ + NADPH + 3-oxo-cis-9-octadecenoyl-CoA <=> NADP+ + 3(S)-hydroxy-cis-9-octadecenoyl-CoA  (cytosol)
   Evidence: PMID 10970790

20. enoyl-CoA hydratase (3(S)-hydroxy-cis-9-octadecenoyl-CoA) (MAR03623), EC 4.2.1.17
   3(S)-hydroxy-cis-9-octadecenoyl-CoA <=> H2O + trans,cis-2,9-octadecadienoyl-CoA  (cytosol)
   Evidence: PMID 10970790, 11567032, 2114179

21. alpha-methylacyl-CoA racemase (trans,cis-2,9-octadecadienoyl-CoA) (MAR03745), EC 5.1.99.4
   H+ + NADPH + trans,cis-2,9-octadecadienoyl-CoA <=> NADP+ + oleoyl-CoA  (cytosol)
   Evidence: PMID 10970790

22. fatty acyl-CoA desaturase (N-C18:1CoA -> N-C18:2CoA) (MAR00149), EC 1.14.19.3
   H+ + NADH + O2 + oleoyl-CoA => (6Z,9Z)-octadecadienoyl-CoA + 2 H2O + NAD+  (cytosol)
   Genes: FADS2

23. fatty-acyl-CoA synthase (N-C18:0CoA) (MAR01032), EC 2.3.1.86
   3 H+ + malonyl-CoA + 2 NADPH + palmitoyl-CoA => CO2 + CoA + H2O + 2 NADP+ + stearoyl-CoA  (cytosol)
   Evidence: PMID 11756679, 15507492, 2669958

24. stearoyl-CoA desaturase (N-C18:0CoA -> N-C18:1CoA) (MAR00146), EC 1.14.19.1
   H+ + NADH + O2 + stearoyl-CoA => 2 H2O + NAD+ + oleoyl-CoA  (cytosol)
   Genes: SCD
   Evidence: PMID 14967823

25. stearoyl-CoA desaturase (N-C18:0CoA -> N-C18:1CoA) (MAR00147), EC 1.14.19.1
   H+ + NADH + O2 + stearoyl-CoA => 2 H2O + NAD+ + 11-octadecenoyl-CoA  (cytosol)
   Genes: SCD
   Evidence: PMID 14967823

26. fatty acyl-CoA desaturase (N-C18:1CoA -> N-C18:2CoA) (MAR00150), EC 1.14.19.1
   H+ + NADH + O2 + 11-octadecenoyl-CoA => (6Z,9Z)-octadecadienoyl-CoA + 2 H2O + NAD+  (cytosol)
   Genes: FADS2

27. stearoyl-CoA desaturase (N-C18:0CoA -> N-C18:1CoA) (MAR00148), EC 1.14.19.1
   H+ + NADH + O2 + stearoyl-CoA => (2E)-octadecenoyl-CoA + 2 H2O + NAD+  (cytosol)
   Genes: SCD
   Evidence: PMID 14967823

28. fatty acyl-CoA desaturase (N-C18:1CoA -> N-C18:2CoA) (MAR00151), EC 1.14.19.3
   (2E)-octadecenoyl-CoA + H+ + NADH + O2 => (6Z,9Z)-octadecadienoyl-CoA + 2 H2O + NAD+  (cytosol)
   Genes: FADS2

29. Desaturation of Myristic Acid to 9-Tetradecenoic Acid (MAR09938), EC 1.14.19.1
   H+ + myristoyl-CoA + NADH + O2 => 2 H2O + NAD+ + tetradecenoyl-CoA (N-C14:1)  (cytosol)
   Genes: FADS2

30. B-Ketoacyl Synthetase (Palmitate, N-C16:0) (MAR01471), EC 2.3.1.85
   acetyl-CoA + 20 H+ + 7 malonyl-CoA + 14 NADPH => 7 CO2 + 8 CoA + 6 H2O + 14 NADP+ + palmitate  (cytosol)
   Evidence: PMID 11756679, 15507492, 2669958

31. Fas180 (MAR11305), EC 2.7.1.91
   3 H+ + malonyl-CoA + 2 NADPH + palmitate => CO2 + CoA + H2O + 2 NADP+ + stearate  (cytosol)
   Evidence: PMID 22041191

32. dodecanoyl-[acyl-carrier-protein] hydrolase (MAR02172), EC 3.1.2.14, 3.1.2.21
   dodecanoyl-[ACP] + H2O => [ACP] + H+ + lauric acid  (cytosol)
   Genes: OLAH or FASN

33. acetyl-CoA:[acyl-carrier-protein] S-acetyltransferase (MAR02150), EC 2.3.1.85
   [ACP] + acetyl-CoA => acetyl-[ACP] + CoA  (cytosol)
   Genes: FASN
   Evidence: PMID 11750882, 4452359, 6137188, 7567999, 7834997, 8962082

34. Malonyl-CoA:[acyl-carrier-protein] S-malonyltransferase (MAR02151), EC 2.3.1.85, 2.3.1.39
   [ACP] + malonyl-CoA => CoA + malonyl-[ACP]  (cytosol)
   Genes: MCAT or FASN
   Evidence: PMID 11750882, 12882974, 4452359, 6137188, 7567999, 7834997, 8962082

35. 3-Oxoacyl-Acp Synthase, Mitochondrial Polyunsaturated Fatty Acid Biosynthesis (MAR02322), EC 2.3.1.85
   H+ + hexadecanoyl-[ACP] + malonyl-[ACP] => [ACP] + CO2 + 3-Oxostearoyl-ACP  (cytosol)
   Genes: OXSM
   Evidence: PMID 11750882, 4452359, 6137188, 7567999, 7834997, 8962082

36. Fatty Acid Synthase Polyunsaturated Fatty Acid Biosynthesis (MAR02323), EC 2.3.1.85
   H+ + NADPH + 3-Oxostearoyl-ACP => NADP+ + 3-Hydroxystearoyl-ACP  (cytosol)
   Genes: FASN
   Evidence: PMID 11750882, 4452359, 6137188, 7567999, 7834997, 8962082

37. Fatty Acid Synthase Polyunsaturated Fatty Acid Biosynthesis (MAR02325), EC 2.3.1.85
   3-Hydroxystearoyl-ACP => H2O + (2E)-Octadecenoyl-ACP  (cytosol)
   Genes: FASN
   Evidence: PMID 7567999

38. Fatty Acid Synthase Polyunsaturated Fatty Acid Biosynthesis (MAR02327), EC 2.3.1.85
   H+ + NADPH + (2E)-Octadecenoyl-ACP => NADP+ + Stearoyl-ACP  (cytosol)
   Genes: FASN
   Evidence: PMID 7567999

39. Oleoyl-Acp Hydrolase (MAR02329), EC 2.3.1.85
   H2O + Stearoyl-ACP => [ACP] + H+ + stearate  (cytosol)
   Genes: OLAH
   Evidence: PMID 7567999

40. tetradecanoyl-[acyl-carrier protein] hydrolase (MAR02177), EC 3.1.2.14, 2.3.1.85
   H2O + tetradecanoyl-[ACP] => [ACP] + H+ + myristic acid  (cytosol)
   Genes: OLAH or FASN

41. hexadecanoyl-[acyl-carrier protein] hydrolase (MAR02182), EC 3.1.2.14, 2.3.1.85
   H2O + hexadecanoyl-[ACP] => [ACP] + H+ + palmitate  (cytosol)
   Genes: OLAH or FASN
   Evidence: PMID 7567999

42. oleoyl-[acyl-carrier-protein] hydrolase (tridecanoyl-[ACP]) (MAR02248), EC 3.1.2.14, 2.3.1.85
   H2O + tridecanoyl-[ACP] => [ACP] + H+ + tridecylic acid  (cytosol)
   Genes: OLAH or FASN

43. oleoyl-[acyl-carrier-protein] hydrolase (pentadecanoyl-[ACP]) (MAR02253), EC 3.1.2.14, 2.3.1.85
   H2O + pentadecanoyl-[ACP] => [ACP] + H+ + pentadecylic acid  (cytosol)
   Genes: OLAH or FASN

44. oleoyl-[acyl-carrier-protein] hydrolase (heptadecanoyl-[ACP]) (MAR02258), EC 3.1.2.14, 2.3.1.85
   H2O + heptadecanoyl-[ACP] => [ACP] + H+ + margaric acid  (cytosol)
   Genes: OLAH or FASN

45. palmitoyl-CoA hydrolase (MAR02487), EC 3.1.2.2
   H2O + stearoyl-CoA <=> CoA + H+ + stearate  (mitochondria)
   Genes: ACOT7 or ACOT2 or THEM5
   Evidence: PMID 10092594, 10578051, 16103133, 16940157, 9153233

46. palmitoyl-CoA hydrolase (MAR02488), EC 3.1.2.2
   H2O + stearoyl-CoA <=> CoA + H+ + stearate  (peroxisome)
   Genes: ACOT8 or BAAT or ACOT4
   Evidence: PMID 10092594, 10578051, 16103133, 16940157, 9153233

47. lysyl oxidase like (eicosanoyl-CoA) (MAR02494), EC 1.4.3.13
   eicosanoyl-CoA + H+ + malonyl-CoA => 3-oxodocosanoyl-CoA + CO2 + CoA  (extracellular)
   Genes: LOXL2
   Evidence: PMID 10479480

48. (2E)-docosenoyl-CoA reduction (MAR02496)
   (2E)-docosenoyl-CoA + H+ + NADPH <=> docosanoyl-CoA + NADP+  (nucleus)
   Evidence: PMID 10479480

49. HIRA interacting protein (docosanoyl-CoA) (MAR02498)
   docosanoyl-CoA + H+ + malonyl-CoA => 3-oxotetracosanoyl-CoA + CO2 + CoA  (nucleus)
   Genes: HIRIP3
   Evidence: PMID 10479480

50. palmitoyl-CoA hydrolase (MAR02500), EC 3.1.2.2
   eicosanoyl-CoA + H2O <=> CoA + eicosanoate + H+  (mitochondria)
   Genes: ACOT7 or ACOT2
   Evidence: PMID 10092594, 10578051, 16103133, 16940157, 9153233

51. palmitoyl-CoA hydrolase (MAR02502), EC 3.1.2.2
   eicosanoyl-CoA + H2O <=> CoA + eicosanoate + H+  (peroxisome)
   Genes: ACOT8 or BAAT or ACOT4
   Evidence: PMID 10092594, 10578051, 16103133, 16940157, 9153233

52. palmitoyl-CoA hydrolase (MAR02504), EC 3.1.2.2
   docosanoyl-CoA + H2O <=> behenic acid + CoA + H+  (mitochondria)
   Genes: ACOT7 or ACOT2
   Evidence: PMID 10092594, 10578051, 16103133, 16940157, 9153233

53. palmitoyl-CoA hydrolase (MAR02506), EC 3.1.2.2
   docosanoyl-CoA + H2O <=> behenic acid + CoA + H+  (peroxisome)
   Genes: ACOT8 or BAAT or ACOT4
   Evidence: PMID 10092594, 10578051, 16103133, 16940157, 9153233

54. palmitoyl-CoA hydrolase (MAR02507), EC 3.1.2.2
   H2O + tetracosanoyl-CoA <=> CoA + H+ + lignocerate  (mitochondria)
   Genes: ACOT7 or ACOT2
   Evidence: PMID 10092594, 10578051, 16103133, 16940157, 9153233

55. palmitoyl-CoA hydrolase (MAR02508), EC 3.1.2.2
   H2O + tetracosanoyl-CoA <=> CoA + H+ + lignocerate  (peroxisome)
   Genes: ACOT8 or BAAT or ACOT4
   Evidence: PMID 10092594, 10578051, 16103133, 16940157, 9153233

56. very-long-chain 3-oxoacyl-CoA synthase (malonyl-CoA) (MAR02519), EC 2.3.1.199
   H+ + malonyl-CoA + palmitoyl-CoA => 3-oxooctadecanoyl-CoA + CO2 + CoA  (endoplasmic reticulum)
   Genes: ELOVL5 or ELOVL1 or ELOVL6 or ELOVL2
   Evidence: PMID 10479480

57. ELOVL fatty acid elongase (3-oxooctadecanoyl-CoA) (MAR02521), EC 2.7.4.9
   3-oxooctadecanoyl-CoA + H+ + NADPH <=> 3-hydroxyoctadecanoyl-CoA + NADP+  (endoplasmic reticulum)
   Genes: ELOVL1
   Evidence: PMID 10479480

58. HIRA interacting protein (3-hydroxyoctadecanoyl-CoA) (MAR02523), EC 2.7.4.9
   3-hydroxyoctadecanoyl-CoA <=> (2E)-octadecenoyl-CoA + H2O  (nucleus)
   Genes: HIRIP3
   Evidence: PMID 10479480

59. anaphase promoting complex ((2E)-octadecenoyl-CoA) (MAR02525), EC 2.7.4.6
   (2E)-octadecenoyl-CoA + H+ + NADPH <=> NADP+ + stearoyl-CoA  (nucleus)
   Genes: ANAPC11
   Evidence: PMID 10479480

60. acetyl-CoA C-acyltransferase (malonyl-CoA) (MAR03619), EC 2.3.1.16
   H+ + malonyl-CoA + palmitoleoyl-CoA => CO2 + CoA + 3-oxo-cis-9-octadecenoyl-CoA  (endoplasmic reticulum)
   Genes: ELOVL5 or ELOVL1 or ELOVL6 or ELOVL2
   Evidence: PMID 10970790

61. ELOVL fatty acid elongase (3-oxo-cis-9-octadecenoyl-CoA) (MAR03621), EC 4.2.1.17
   H+ + NADPH + 3-oxo-cis-9-octadecenoyl-CoA <=> NADP+ + 3(S)-hydroxy-cis-9-octadecenoyl-CoA  (endoplasmic reticulum)
   Genes: ELOVL1
   Evidence: PMID 10970790

62. ELOVL fatty acid elongase (3(S)-hydroxy-cis-9-octadecenoyl-CoA) (MAR03624), EC 4.2.1.17
   3(S)-hydroxy-cis-9-octadecenoyl-CoA <=> H2O + trans,cis-2,9-octadecadienoyl-CoA  (endoplasmic reticulum)
   Genes: ELOVL1
   Evidence: PMID 10970790, 11567032, 2114179

63. ELOVL fatty acid elongase (trans,cis-2,9-octadecadienoyl-CoA) (MAR03749), EC 2.3.1.199
   H+ + NADPH + trans,cis-2,9-octadecadienoyl-CoA <=> NADP+ + oleoyl-CoA  (endoplasmic reticulum)
   Genes: ELOVL1
   Evidence: PMID 10970790

64. ELOVL fatty acid elongase (malonyl-CoA) (MAR03604), EC 2.3.1.199
   H+ + malonyl-CoA + oleoyl-CoA => 3-oxo-11-cis-eicosenoyl-CoA + CO2 + CoA  (endoplasmic reticulum)
   Genes: ELOVL5 or ELOVL1 or ELOVL6 or ELOVL2
   Evidence: PMID 10970790

65. ELOVL fatty acid elongase (3-oxo-11-cis-eicosenoyl-CoA) (MAR03607), EC 2.3.1.199
   3-oxo-11-cis-eicosenoyl-CoA + H+ + NADPH <=> 3(S)-hydroxy-11-cis-eicosenoyl-CoA + NADP+  (endoplasmic reticulum)
   Genes: ELOVL1
   Evidence: PMID 10970790

66. ELOVL fatty acid elongase (3(S)-hydroxy-11-cis-eicosenoyl-CoA) (MAR03608), EC 2.3.1.199
   3(S)-hydroxy-11-cis-eicosenoyl-CoA <=> H2O + trans,cis-2,11-eicosadienoyl-CoA  (endoplasmic reticulum)
   Genes: ELOVL1
   Evidence: PMID 10970790

67. ELOVL fatty acid elongase (trans,cis-2,11-eicosadienoyl-CoA) (MAR03609), EC 2.3.1.199
   H+ + NADPH + trans,cis-2,11-eicosadienoyl-CoA <=> (11Z)-eicosenoyl-CoA + NADP+  (endoplasmic reticulum)
   Genes: ELOVL1
   Evidence: PMID 10970790

68. ELOVL fatty acid elongase ((11Z)-eicosenoyl-CoA) (MAR03605), EC 2.3.1.199
   (11Z)-eicosenoyl-CoA + H+ + malonyl-CoA => 3-oxo-13cis-docosenoyl-CoA + CO2 + CoA  (endoplasmic reticulum)
   Genes: ELOVL5 or ELOVL1 or ELOVL6 or ELOVL2
   Evidence: PMID 10970790

69. ELOVL fatty acid elongase (3-oxo-13cis-docosenoyl-CoA) (MAR03610), EC 2.3.1.199
   3-oxo-13cis-docosenoyl-CoA + H+ + NADPH <=> 3(S)-hydroxy-13-cis-docosenoyl-CoA + NADP+  (endoplasmic reticulum)
   Genes: ELOVL1
   Evidence: PMID 10970790

70. ELOVL fatty acid elongase (3(S)-hydroxy-13-cis-docosenoyl-CoA) (MAR03611), EC 2.3.1.199
   3(S)-hydroxy-13-cis-docosenoyl-CoA <=> H2O + trans,cis-2,13-docosadienoyl-CoA  (endoplasmic reticulum)
   Genes: ELOVL1
   Evidence: PMID 10970790

71. ELOVL fatty acid elongase (trans,cis-2,13-docosadienoyl-CoA) (MAR03612), EC 2.3.1.199
   H+ + NADPH + trans,cis-2,13-docosadienoyl-CoA <=> (13Z)-docosenoyl-CoA + NADP+  (endoplasmic reticulum)
   Genes: ELOVL1
   Evidence: PMID 10970790

72. ELOVL fatty acid elongase ((13Z)-docosenoyl-CoA) (MAR03606), EC 2.3.1.199
   (13Z)-docosenoyl-CoA + H+ + malonyl-CoA => 3-oxo-cis-15-tetracosaenoyl-CoA + CO2 + CoA  (endoplasmic reticulum)
   Genes: ELOVL5 or ELOVL1 or ELOVL6 or ELOVL2
   Evidence: PMID 10970790

73. ELOVL fatty acid elongase (3-oxo-cis-15-tetracosaenoyl-CoA) (MAR03615), EC 1.1.1.35
   3-oxo-cis-15-tetracosaenoyl-CoA + H+ + NADPH <=> 3(S)-hydroxy-cis-15-tetracosaenoyl-CoA + NADP+  (endoplasmic reticulum)
   Genes: ELOVL1
   Evidence: PMID 10970790

74. ELOVL fatty acid elongase (3(S)-hydroxy-cis-15-tetracosaenoyl-CoA) (MAR03616), EC 1.1.1.35
   3(S)-hydroxy-cis-15-tetracosaenoyl-CoA <=> H2O + trans,cis-2,15-tetracosadienoyl-CoA  (endoplasmic reticulum)
   Genes: ELOVL1
   Evidence: PMID 10970790

75. ELOVL fatty acid elongase (trans,cis-2,15-tetracosadienoyl-CoA) (MAR03617), EC 2.3.1.199
   H+ + NADPH + trans,cis-2,15-tetracosadienoyl-CoA <=> (15Z)-tetracosenoyl-CoA + NADP+  (endoplasmic reticulum)
   Genes: ELOVL1
   Evidence: PMID 10970790